29391.22 (emmamglass/PATHGENN): Glutathione metabolism
Organism: Gemella morbillorum
5 reactions and 5 genes.
The model file names no subsystems; reactions are grouped by the subsystem or pathway that their identifiers have in BiGG, VMH, KEGG or MetaCyc, so a group may be only a fragment of its pathway.
Gene identifiers with a prefix, such as gmo:NCTC11323_01084, appear to be sequence matches in KEGG and can belong to other species.

1. Cytosol Aminopeptidase, EC 3.4.11.1, 3.4.11.2, 3.4.11.23
   R-S-Cysteinylglycine + H2O <-> R-S-Alanine + Glycine  (cytosol)
   Genes: gmo:NCTC11323_01084

2. L-cysteinylglycine dipeptidase, EC 3.4.11.1, 3.4.11.2, 3.4.11.23
   Cys-Gly + H2O <-> Glycine + L-Cysteine  (cytosol)
   Genes: gmo:NCTC11323_01084

3. Gamma-Glutamylcysteine Synthetase, EC 6.3.2.2
   ATP + L-Glutamate + L-Cysteine -> gamma-Glutamylcysteine + ADP + Phosphate + H+  (cytosol)
   Genes: gmo:NCTC11323_01433

4. Glutathione Reductase (Nadph), EC 1.6.4.2, 1.8.1.7
   Oxidized glutathione + NADPH + H+ <-> 2 GSH + NADP  (cytosol)
   Genes: gmo:NCTC11323_00352 or llm:llmg_2331

5. GLUTATHIONE PEROXIDASE 6, EC 1.11.1.9
   H2O2 + 2 GSH -> 2 H2O + Oxidized glutathione  (cytosol)
   Genes: shv:AAT16_06055

Genes: gmo:NCTC11323_00352, llm:llmg_2331, gmo:NCTC11323_01084, gmo:NCTC11323_01433, shv:AAT16_06055